B_producta (DriesClose/Validation-PaRMMoSaHN): seleno-amino acid detoxification and volatilization III
Organism: an organism or community that the file does not name
4 reactions and 2 genes.

- H2O + L-Methionine -> NH3 + MTTL + 2-Oxobutyrate in the cytosol. L-methionine methanethiol-lyase (deaminating;2-oxobutanoate-forming) (EC 4.4.1.11), encoded by OCPOBL_12685 or OCPOBL_19715.
- H2O + Selenomethionine <-> NH3 + 2-Oxobutyrate + Methaneselenol in the cytosol. Selenomethionine methanethiol-lyase (deaminating) (EC 4.4.1.11), encoded by OCPOBL_12685 or OCPOBL_19715.
- L-Methionine <-> MTTL + 2-Aminobut-2-enoate in the cytosol. L-methionine methanethiol-lyase (EC 4.4.1.11), encoded by OCPOBL_12685 or OCPOBL_19715.
- H2O + 2-Aminobut-2-enoate -> NH3 + 2-Oxobutyrate in the cytosol. 2-Aminobut-2-enoate aminohydrolase (spontaneous) (EC 4.4.1.2), encoded by OCPOBL_12685 or OCPOBL_19715.

Genes: OCPOBL_12685, OCPOBL_19715